output_orthofinder_from_ec042 (PaulineGHG/aucomana), a genome-scale metabolic model of an organism or community that the file does not name: subsystems with one or two reactions (part 1 of 6)

- 2-keto-D-gluconate + NADPH + H+ -> D-gluconate + NADP+ in the cytosol. 2-ketogluconate reductase, encoded by c4372.
- 2-keto-D-gluconate + NADP+ <-> H+ + NADPH + 2,5-didehydro-D-gluconate in the cytosol. 2,5-diketo-D-gluconic acid reductase A, encoded by (c3746) or (c0244).
Subsystem: ketogluconate metabolism

- 2-keto-D-gluconate + NADP+ <-> H+ + NADPH + 2,5-didehydro-D-gluconate in the cytosol. 2,5-diketo-D-gluconic acid reductase A, encoded by (c3746) or (c0244).
- a ubiquinone [cytosol] + D-glucopyranose [extracellular] -> an ubiquinol [cytosol] + D-glucono-1,5-lactone [extracellular]. quinoprotein glucose dehydrogenase, encoded by c0153.
Subsystem: L-ascorbate biosynthesis VI (engineered pathway)

- (S)-malate + NAD+ -> pyruvate + CO2 + NADH in the cytosol. NAD-dependent malic enzyme, encoded by c1912.
Subsystem: L-carnitine degradation III

- (S)-malate + NAD+ -> pyruvate + CO2 + NADH in the cytosol. NAD-dependent malic enzyme, encoded by c1912.
Subsystem: L-malate degradation II

- glycerone phosphate + NADH + H+ -> sn-glycerol 3-phosphate + NAD+ in the cytosol. glycerol-3-phosphate dehydrogenase, encoded by c4430.
- an electron-transfer quinone + sn-glycerol 3-phosphate -> an electron-transfer quinol + glycerone phosphate in the cytosol. anaerobic glycerol-3-phosphate dehydrogenase, encoded by (c2782) or (c4203) or (c2783).
Subsystem: glycerol-3-phosphate shuttle

- glycerone phosphate + NADH + H+ -> sn-glycerol 3-phosphate + NAD+ in the cytosol. glycerol-3-phosphate dehydrogenase, encoded by c4430.
Subsystem: phosphatidate biosynthesis (yeast)

- (R)-malate + NAD+ -> pyruvate + NADH + CO2 in the cytosol. probable tartrate dehydrogenase/decarboxylase (D-malate dehydrogenase [decarboxylating]), encoded by c2207.
Subsystem: D-malate degradation

- L-quinate + a quinone -> 3-dehydroquinate + a quinol in the cytosol. quinate/shikimate dehydrogenase, encoded by c2087.
- 3-dehydroquinate <-> 3-dehydroshikimate + H2O in the cytosol. 3-dehydroquinate dehydratase, encoded by c2088.
Subsystem: quinate degradation I

- NADP+ + H+ + 2 a reduced ferredoxin [iron-sulfur] cluster <-> 2 an oxidized ferredoxin [iron-sulfur] cluster + NADPH in the extracellular. ferredoxin--NADP reductase, encoded by c4876.
Subsystem: photosynthesis light reactions

- NADP+ + H+ + 2 a reduced ferredoxin [iron-sulfur] cluster <-> 2 an oxidized ferredoxin [iron-sulfur] cluster + NADPH in the extracellular. ferredoxin--NADP reductase, encoded by c4876.
Subsystem: NADPH to cytochrome c oxidase via plastocyanin

- formate + NAD+ <-> CO2 + NADH in the cytosol. formate dehydrogenase-O, major subunit, encoded by (c5624) or (c5623) or (c5625).
Subsystem: formate oxidation to CO2

- formate + NAD+ <-> CO2 + NADH in the cytosol. formate dehydrogenase-O, major subunit, encoded by (c5624) or (c5623) or (c5625).
Subsystem: oxalate degradation VI

- formate + NAD+ <-> CO2 + NADH in the cytosol. formate dehydrogenase-O, major subunit, encoded by (c5624) or (c5623) or (c5625).
Subsystem: oxalate degradation III

- a 6,7-dihydropteridine + NAD(P)H + H+ -> a 5,6,7,8-tetrahydropteridine + NAD(P)+ in the cytosol. oxygen-insensitive NAD(P)H nitroreductase, encoded by c0664.
Subsystem: tetrahydropteridine recycling

- 3'-phosphoadenylyl-sulfate + a reduced thioredoxin -> adenosine 3',5'-bisphosphate + an oxidized thioredoxin + sulfite + 2 H+ in the cytosol. phosphoadenosine phosphosulfate reductase, encoded by c3321.
- sulfite + 3 NADPH + 5 H+ -> hydrogen sulfide + 3 H2O + 3 NADP+ in the cytosol. sulfite reductase (NADPH), encoded by (c3322) or (c3323).
Subsystem: assimilatory sulfate reduction I

- dehydroascorbate + 2 glutathione -> L-ascorbate + glutathione disulfide in the cytosol. glutaredoxin 1, encoded by c0982.
Subsystem: ascorbate glutathione cycle

- dehydroascorbate + 2 glutathione -> L-ascorbate + glutathione disulfide in the cytosol. glutaredoxin 1, encoded by c0982.
Subsystem: ascorbate recycling (cytosolic)

- ATP + β-D-fructofuranose 1-phosphate -> H+ + ADP + β-D-fructose 1,6-bisphosphate in the cytosol. 1-phosphofructokinase, encoded by c2703.
Subsystem: fructose degradation

- 5,10-methylene-tetrahydromethanopterin + 3-methyl-2-oxobutanoate + H2O -> 2-dehydropantoate + tetrahydromethanopterin in the cytosol. 3-methyl-2-oxobutanoate hydroxymethyltransferase, encoded by c0165.
- H+ + 2-dehydropantoate + NADPH -> (R)-pantoate + NADP+ in the cytosol. 2-dehydropantoate 2-reductase, encoded by c0536.
Subsystem: phosphopantothenate biosynthesis III (archaebacteria)

- S-adenosyl-L-methionine + 3-demethylubiquinol-9 -> H+ + ubiquinol-9 + S-adenosyl-L-homocysteine in the cytosol. 3-demethylubiquinone-9 3-methyltransferase, encoded by c2774.
Subsystem: ubiquinol-9 biosynthesis (eukaryotic)

- S-adenosyl-L-methionine + 3-demethylubiquinol-9 -> H+ + ubiquinol-9 + S-adenosyl-L-homocysteine in the cytosol. 3-demethylubiquinone-9 3-methyltransferase, encoded by c2774.
Subsystem: ubiquinol-9 biosynthesis (prokaryotic)

- S-adenosyl-L-methionine + a [phospholipid] cis-olefinic fatty acid -> a [phospholipid] fatty acid containing cyclopropane + S-adenosyl-L-homocysteine + H+ in the cytosol. cyclopropane-fatty-acyl-phospholipid synthase, encoded by c2055.
Subsystem: cyclopropane fatty acid (CFA) biosynthesis

- decaprenyl-diphospho-N-acetylmuramoyl-pentapeptide + UDP-N-acetyl-α-D-glucosamine -> H+ + decaprenyl-pyrophosphoryl-(N-acetylglucosamine)-N-acetylmuramyl-(pentapeptide) + UDP in the cytosol. UDP-N-acetylglucosamine--N-acetylmuramyl-(penta pe ptide pyrophosphoryl-undecaprenol N-acetylglucosamine transferase, encoded by c0108.
- 2 ditrans,octacis-undecaprenyldiphospho-[(N-acetyl-β-D-glucosaminyl)-(1,4)-]-N-acetyl-α-D-muramoyl-L-alanyl-γ-D-glutamyl-meso-2,6-diaminopimeloyl-D-alanyl-D-alanine -> di-trans,octa-cis-undecaprenyl diphosphate + ditrans,octacis-undecaprenyldiphospho-[(N-acetyl-β-D-glucosaminyl)-(1,4)-]-N-acetyl-α-D-muramoyl-L-alanyl-γ-D-glutamyl-meso-2,6-diaminopimeloyl-D-alanyl-D-alanine in the cytosol. peptidoglycan synthetase (penicillin-binding protein 3), encoded by (c0183) or (c0102).
Subsystem: peptidoglycan biosynthesis III (mycobacteria)

- sn-glycerol 3-phosphate + CTP + H+ -> CDP-glycerol + diphosphate in the cytosol. putative glycerol-3-phosphate cytidylyltransferase, encoded by c3696.
Subsystem: lipid A-core biosynthesis (P. gingivalis)

- 3'-dephospho-CoA + ATP -> 2'-(5''-triphospho-α-D-ribosyl)-3'-dephospho-CoA + adenine in the cytosol. 2-(5''-triphosphoribosyl)-3'-dephosphocoenzyme-A synthase, encoded by c0701.
Subsystem: malonate decarboxylase activation

- H2O + selenide + ATP -> selenophosphate + phosphate + AMP in the cytosol. Selenide,water dikinase, encoded by c2167.
- a tRNAsec + L-serine + ATP -> an L-seryl-[tRNAsec] + diphosphate + AMP in the cytosol. seryl-tRNA synthetase, encoded by c1030.
Subsystem: L-selenocysteine biosynthesis II (archaea and eukaryotes)

- L-quinate + NAD(P)+ -> 3-dehydroquinate + NAD(P)H + H+ in the cytosol. quinate/shikimate dehydrogenase, encoded by c2087.
- 3-dehydroquinate <-> 3-dehydroshikimate + H2O in the cytosol. 3-dehydroquinate dehydratase, encoded by c2088.
Subsystem: quinate degradation II

- 3-dehydroquinate <-> 3-dehydroshikimate + H2O in the cytosol. 3-dehydroquinate dehydratase, encoded by c2088.
Subsystem: gallate biosynthesis

- H2O + phosphoenolpyruvate + D-erythrose 4-phosphate <-> 3-deoxy-D-arabino-heptulosonate 7-phosphate + phosphate in the cytosol. phospho-2-dehydro-3-deoxyheptonate aldolase, tyr-sensitive, encoded by (c3122) or (c1220 and c2100) or (c0830).
- 3-deoxy-D-arabino-heptulosonate 7-phosphate -> 3-dehydroquinate + phosphate in the cytosol. 3-dehydroquinate synthase, encoded by c4159.
Subsystem: 3-dehydroquinate biosynthesis I

- H2O + 2-O-(α-D-mannosyl)-3-phospho-D-glycerate -> 2-O-(α-D-mannosyl)-D-glycerate + phosphate in the cytosol. putative mannosyl-3-phosphoglycerate phosphatase, encoded by c2373.
Subsystem: mannosylglycerate biosynthesis I

- all holo-acyl carrier proteins + H2O -> 4'-phosphopantetheine + all apo-acyl carrier proteins + H+ in the cytosol. acyl carrier protein phosphodiesterase, encoded by c0514.
- all apo-acyl carrier proteins + CoA -> adenosine 3',5'-bisphosphate + all holo-acyl carrier proteins + H+ in the cytosol. holo-[acyl-carrier-protein] synthase, encoded by (c0668) or (c3087) or (c4268).
Subsystem: acyl carrier protein metabolism

- GTP + H2O -> H+ + formate + 7,8-dihydroneopterin 3'-triphosphate in the cytosol. GTP cyclohydrolase I, encoded by c2688.
- 7,8-dihydroneopterin 3'-triphosphate -> (6R)-6-pyruvoyl-5,6,7,8-tetrahydropterin + triphosphate + H+ in the cytosol. putative 6-pyruvoyl tetrahydrobiopterin synthase, encoded by c3324.
Subsystem: erythro-tetrahydrobiopterin biosynthesis I

- GTP + H2O -> H+ + formate + 7,8-dihydroneopterin 3'-triphosphate in the cytosol. GTP cyclohydrolase I, encoded by c2688.
- 7,8-dihydroneopterin 3'-triphosphate -> (6R)-6-pyruvoyl-5,6,7,8-tetrahydropterin + triphosphate + H+ in the cytosol. putative 6-pyruvoyl tetrahydrobiopterin synthase, encoded by c3324.
Subsystem: threo-tetrahydrobiopterin biosynthesis

- (4R)-4-hydroxy-2-oxoglutarate <-> glyoxylate + pyruvate in the cytosol. KHG/KDPG aldolase [includes: 4-hydroxy-2-oxoglutarate aldolase; 2 dehydro-3-deoxy-phosphogluconate aldolase], encoded by c2263.
Subsystem: trans-4-hydroxy-L-proline degradation I

- β-D-fructofuranose 6-phosphate + L-glutamine <-> D-glucosamine 6-phosphate + L-glutamate in the cytosol. glucosamine--fructose-6-phosphate aminotransferase, encoded by c4654.
- D-glucosamine 6-phosphate <-> α-D-glucosamine 1-phosphate in the cytosol. phosphoglucosamine mutase, encoded by c3932.
Subsystem: CMP-legionaminate biosynthesis I

- D-glucopyranose 6-phosphate + NADP+ -> 6-phospho D-glucono-1,5-lactone + NADPH + H+ in the cytosol. glucose 6-phosphate 1-dehydrogenase, encoded by c2265.
- 6-phospho D-glucono-1,5-lactone + H2O -> H+ + D-gluconate 6-phosphate in the cytosol. 6-phosphogluconolactonase, encoded by c0844.
Subsystem: superpathway of glycolysis and the Entner-Doudoroff pathway

- cholate + NAD+ -> H+ + NADH + 3α,12α-dihydroxy-7-oxo-5β-cholan-24-oate in the cytosol. 7-alpha-hydroxysteroid dehydrogenase, encoded by c2011.
- chenodeoxycholate + NAD+ -> 7-oxolithocholate + NADH + H+ in the cytosol. chenodeoxycholate dehydrogenase, encoded by c2011.
Subsystem: PWY-8254

- H+ + L-alanine + pimeloyl-CoA -> CO2 + CoA + (8S)-8-amino-7-oxononanoate in the cytosol. 8-amino-7-oxononanoate synthase, encoded by c0856.
Subsystem: 8-amino-7-oxononanoate biosynthesis III

- L-threonine <-> glycine + acetaldehyde in the cytosol. low specificity L-threonine aldolase, encoded by c1003.
- acetaldehyde + CoA + NAD+ <-> acetyl-CoA + NADH + H+ in the cytosol. aldehyde-alcohol dehydrogenase [includes: alcohol dehydrogenase; acetaldehyde dehydrogenase [acetylating]], encoded by (c1705) or (c2980 and c4534).
Subsystem: L-threonine degradation IV

- acetaldehyde + CoA + NAD+ <-> acetyl-CoA + NADH + H+ in the cytosol. aldehyde-alcohol dehydrogenase [includes: alcohol dehydrogenase; acetaldehyde dehydrogenase [acetylating]], encoded by (c1705) or (c2980 and c4534).
Subsystem: 2-aminoethylphosphonate degradation I

- ethanol + NAD+ <-> acetaldehyde + NADH + H+ in the cytosol. aldehyde-alcohol dehydrogenase [includes: alcohol dehydrogenase; acetaldehyde dehydrogenase [acetylating]], encoded by (c4410) or (c1705) or (c1911) or (c4524) or (c0465).
- acetaldehyde + CoA + NAD+ <-> acetyl-CoA + NADH + H+ in the cytosol. aldehyde-alcohol dehydrogenase [includes: alcohol dehydrogenase; acetaldehyde dehydrogenase [acetylating]], encoded by (c1705) or (c2980 and c4534).
Subsystem: pyruvate fermentation to ethanol III

- acetaldehyde + CoA + NAD+ <-> acetyl-CoA + NADH + H+ in the cytosol. aldehyde-alcohol dehydrogenase [includes: alcohol dehydrogenase; acetaldehyde dehydrogenase [acetylating]], encoded by (c1705) or (c2980 and c4534).
Subsystem: sulfoacetaldehyde degradation IV

- acetaldehyde + CoA + NAD+ <-> acetyl-CoA + NADH + H+ in the cytosol. aldehyde-alcohol dehydrogenase [includes: alcohol dehydrogenase; acetaldehyde dehydrogenase [acetylating]], encoded by (c1705) or (c2980 and c4534).
Subsystem: triethylamine degradation

- acetaldehyde + CoA + NAD+ <-> acetyl-CoA + NADH + H+ in the cytosol. aldehyde-alcohol dehydrogenase [includes: alcohol dehydrogenase; acetaldehyde dehydrogenase [acetylating]], encoded by (c1705) or (c2980 and c4534).
Subsystem: 2-hydroxypenta-2,4-dienoate degradation

- ethanol + NAD+ <-> acetaldehyde + NADH + H+ in the cytosol. aldehyde-alcohol dehydrogenase [includes: alcohol dehydrogenase; acetaldehyde dehydrogenase [acetylating]], encoded by (c4410) or (c1705) or (c1911) or (c4524) or (c0465).
- acetaldehyde + CoA + NAD+ <-> acetyl-CoA + NADH + H+ in the cytosol. aldehyde-alcohol dehydrogenase [includes: alcohol dehydrogenase; acetaldehyde dehydrogenase [acetylating]], encoded by (c1705) or (c2980 and c4534).
Subsystem: ethanol degradation I

- 2-deoxy-D-ribose 5-phosphate <-> acetaldehyde + D-glyceraldehyde 3-phosphate in the cytosol. deoxyribose-phosphate aldolase, encoded by (c5465) or (c5466).
- acetaldehyde + CoA + NAD+ <-> acetyl-CoA + NADH + H+ in the cytosol. aldehyde-alcohol dehydrogenase [includes: alcohol dehydrogenase; acetaldehyde dehydrogenase [acetylating]], encoded by (c1705) or (c2980 and c4534).
Subsystem: 2-deoxy-D-ribose degradation I

- CoA + ATP + acetate -> acetyl-CoA + diphosphate + AMP in the cytosol. acetyl-coenzyme A synthetase, encoded by c5064.
Subsystem: cis-genanyl-CoA degradation

- CoA + ATP + acetate -> acetyl-CoA + diphosphate + AMP in the cytosol. acetyl-coenzyme A synthetase, encoded by c5064.
Subsystem: ethanol degradation III

- CoA + ATP + acetate -> acetyl-CoA + diphosphate + AMP in the cytosol. acetyl-coenzyme A synthetase, encoded by c5064.
Subsystem: acetate conversion to acetyl-CoA

- CoA + ATP + acetate -> acetyl-CoA + diphosphate + AMP in the cytosol. acetyl-coenzyme A synthetase, encoded by c5064.
- ethanol + hydrogen peroxide -> 2 H2O + acetaldehyde in the cytosol. (catalase-peroxidase (hydroperoxidase I), encoded by (c4900) or (c2131).
Subsystem: ethanol degradation IV

- CoA + ATP + acetate -> acetyl-CoA + diphosphate + AMP in the cytosol. acetyl-coenzyme A synthetase, encoded by c5064.
- ethanol + NAD+ <-> acetaldehyde + NADH + H+ in the cytosol. aldehyde-alcohol dehydrogenase [includes: alcohol dehydrogenase; acetaldehyde dehydrogenase [acetylating]], encoded by (c4410) or (c1705) or (c1911) or (c4524) or (c0465).
Subsystem: ethanol degradation II

- ATP + acetate <-> ADP + acetyl phosphate in the cytosol. Acetate kinase, encoded by (c4530) or (c2838).
- phosphate + acetyl-CoA <-> acetyl phosphate + CoA in the cytosol. phosphate acetyltransferase, encoded by c2840.
Subsystem: acetate and ATP formation from acetyl-CoA I

- ATP + acetate <-> ADP + acetyl phosphate in the cytosol. Acetate kinase, encoded by (c4530) or (c2838).
- phosphate + acetyl-CoA <-> acetyl phosphate + CoA in the cytosol. phosphate acetyltransferase, encoded by c2840.
Subsystem: methanogenesis from acetate

- ATP + acetate <-> ADP + acetyl phosphate in the cytosol. Acetate kinase, encoded by (c4530) or (c2838).
Subsystem: glycine degradation (Stickland reaction)

- ATP + acetate <-> ADP + acetyl phosphate in the cytosol. Acetate kinase, encoded by (c4530) or (c2838).
- phosphate + acetyl-CoA <-> acetyl phosphate + CoA in the cytosol. phosphate acetyltransferase, encoded by c2840.
Subsystem: pyruvate fermentation to acetate II

- H+ + 2 pyruvate -> (S)-2-acetolactate + CO2 in the cytosol. putative acetolactate synthase isozyme I small subunit (partial), encoded by (c0095) or (c4690) or (c0096) or (c4691) or (c4596) or (c4595).
Subsystem: pyruvate fermentation to (R)-acetoin I

- H+ + 2 pyruvate -> (S)-2-acetolactate + CO2 in the cytosol. putative acetolactate synthase isozyme I small subunit (partial), encoded by (c0095) or (c4690) or (c0096) or (c4691) or (c4596) or (c4595).
Subsystem: pyruvate fermentation to (R)-acetoin II

- H+ + 2 pyruvate -> (S)-2-acetolactate + CO2 in the cytosol. putative acetolactate synthase isozyme I small subunit (partial), encoded by (c0095) or (c4690) or (c0096) or (c4691) or (c4596) or (c4595).
Subsystem: pyruvate fermentation to (S)-acetoin

- 2 acetyl-CoA <-> CoA + acetoacetyl-CoA in the cytosol. acetyl-CoA acetyltransferase, encoded by (c4792) or (c2767) or (c2887).
- (S)-3-hydroxybutanoyl-CoA + NAD+ <-> acetoacetyl-CoA + NADH + H+ in the cytosol. fatty oxidation complex subunit alpha [includes: enoyl-CoA hydratase; delta(3)-cis-delta(2)-trans-enoyl-CoA isomerase; 3-hydroxyacyl-CoA dehydrogenase; 3 hydroxybutyryl-CoA epimerase], encoded by (c2886) or (c4793).
Subsystem: 2-methylpropene degradation

- 2 acetyl-CoA <-> CoA + acetoacetyl-CoA in the cytosol. acetyl-CoA acetyltransferase, encoded by (c4792) or (c2767) or (c2887).
- isopentenyl diphosphate <-> prenyl diphosphate in the cytosol. isopentenyl-diphosphate delta-isomerase, encoded by (c3467) or (c3467).
Subsystem: mevalonate pathway II (archaea)

- 2 acetyl-CoA <-> CoA + acetoacetyl-CoA in the cytosol. acetyl-CoA acetyltransferase, encoded by (c4792) or (c2767) or (c2887).
Subsystem: ethylmalonyl-CoA pathway

- 2 acetyl-CoA <-> CoA + acetoacetyl-CoA in the cytosol. acetyl-CoA acetyltransferase, encoded by (c4792) or (c2767) or (c2887).
- (S)-3-hydroxybutanoyl-CoA + NAD+ <-> acetoacetyl-CoA + NADH + H+ in the cytosol. fatty oxidation complex subunit alpha [includes: enoyl-CoA hydratase; delta(3)-cis-delta(2)-trans-enoyl-CoA isomerase; 3-hydroxyacyl-CoA dehydrogenase; 3 hydroxybutyryl-CoA epimerase], encoded by (c2886) or (c4793).
Subsystem: (R)- and (S)-3-hydroxybutanoate biosynthesis (engineered)

- 2 acetyl-CoA <-> CoA + acetoacetyl-CoA in the cytosol. acetyl-CoA acetyltransferase, encoded by (c4792) or (c2767) or (c2887).
Subsystem: isopropanol biosynthesis (engineered)

- 2 acetyl-CoA <-> CoA + acetoacetyl-CoA in the cytosol. acetyl-CoA acetyltransferase, encoded by (c4792) or (c2767) or (c2887).
- isopentenyl diphosphate <-> prenyl diphosphate in the cytosol. isopentenyl-diphosphate delta-isomerase, encoded by (c3467) or (c3467).
Subsystem: isoprene biosynthesis II (engineered)

- butanoyl-CoA + acetate <-> butanoate + acetyl-CoA in the cytosol. acetate CoA-transferase, encoded by (c2765) or (c2764).
- 2 acetyl-CoA <-> CoA + acetoacetyl-CoA in the cytosol. acetyl-CoA acetyltransferase, encoded by (c4792) or (c2767) or (c2887).
Subsystem: acetyl-CoA fermentation to butanoate

- 2 acetyl-CoA <-> CoA + acetoacetyl-CoA in the cytosol. acetyl-CoA acetyltransferase, encoded by (c4792) or (c2767) or (c2887).
Subsystem: pyruvate fermentation to acetone

- 2 acetyl-CoA <-> CoA + acetoacetyl-CoA in the cytosol. acetyl-CoA acetyltransferase, encoded by (c4792) or (c2767) or (c2887).
Subsystem: acetoacetate degradation (to acetyl CoA)

- 2 acetyl-CoA <-> CoA + acetoacetyl-CoA in the cytosol. acetyl-CoA acetyltransferase, encoded by (c4792) or (c2767) or (c2887).
- isopentenyl diphosphate <-> prenyl diphosphate in the cytosol. isopentenyl-diphosphate delta-isomerase, encoded by (c3467) or (c3467).
Subsystem: mevalonate pathway III (archaea)

- 2 acetyl-CoA <-> CoA + acetoacetyl-CoA in the cytosol. acetyl-CoA acetyltransferase, encoded by (c4792) or (c2767) or (c2887).
- isopentenyl diphosphate <-> prenyl diphosphate in the cytosol. isopentenyl-diphosphate delta-isomerase, encoded by (c3467) or (c3467).
Subsystem: mevalonate pathway IV (archaea)

- 2 acetyl-CoA <-> CoA + acetoacetyl-CoA in the cytosol. acetyl-CoA acetyltransferase, encoded by (c4792) or (c2767) or (c2887).
Subsystem: polyhydroxybutanoate biosynthesis

- 2 acetyl-CoA <-> CoA + acetoacetyl-CoA in the cytosol. acetyl-CoA acetyltransferase, encoded by (c4792) or (c2767) or (c2887).
- D-glycerate + ATP -> H+ + 2-phospho-D-glycerate + ADP in the cytosol. glycerate kinase 1, encoded by (c0628) or (c3879).
Subsystem: 2-deoxy-D-ribose degradation II

- 2 acetyl-CoA <-> CoA + acetoacetyl-CoA in the cytosol. acetyl-CoA acetyltransferase, encoded by (c4792) or (c2767) or (c2887).
Subsystem: ketolysis

- 2 acetyl-CoA <-> CoA + acetoacetyl-CoA in the cytosol. acetyl-CoA acetyltransferase, encoded by (c4792) or (c2767) or (c2887).
Subsystem: ketogenesis

- 2 acetyl-CoA <-> CoA + acetoacetyl-CoA in the cytosol. acetyl-CoA acetyltransferase, encoded by (c4792) or (c2767) or (c2887).
- isopentenyl diphosphate <-> prenyl diphosphate in the cytosol. isopentenyl-diphosphate delta-isomerase, encoded by (c3467) or (c3467).
Subsystem: mevalonate pathway I

- 2 acetyl-CoA <-> CoA + acetoacetyl-CoA in the cytosol. acetyl-CoA acetyltransferase, encoded by (c4792) or (c2767) or (c2887).
- (S)-3-hydroxybutanoyl-CoA + NAD+ <-> acetoacetyl-CoA + NADH + H+ in the cytosol. fatty oxidation complex subunit alpha [includes: enoyl-CoA hydratase; delta(3)-cis-delta(2)-trans-enoyl-CoA isomerase; 3-hydroxyacyl-CoA dehydrogenase; 3 hydroxybutyryl-CoA epimerase], encoded by (c2886) or (c4793).
Subsystem: methyl tert-butyl ether degradation

- ATP + acetyl-CoA + hydrogencarbonate -> ADP + phosphate + malonyl-CoA + H+ in the cytosol. acetyl-coenzyme A carboxylase carboxyl transferase beta subunit, encoded by (c2861) or (c4011) or (c0223) or (c4012).
Subsystem: jadomycin biosynthesis

- ATP + acetyl-CoA + hydrogencarbonate -> ADP + phosphate + malonyl-CoA + H+ in the cytosol. acetyl-coenzyme A carboxylase carboxyl transferase beta subunit, encoded by (c2861) or (c4011) or (c0223) or (c4012).
- malonyl-CoA + a soluble [acyl-carrier protein] -> CoA + a malonyl-[acp] in the cytosol. malonyl CoA-acyl carrier protein transacylase, encoded by c1361.
Subsystem: PWY66-429

- ATP + acetyl-CoA + hydrogencarbonate -> ADP + phosphate + malonyl-CoA + H+ in the cytosol. acetyl-coenzyme A carboxylase carboxyl transferase beta subunit, encoded by (c2861) or (c4011) or (c0223) or (c4012).
Subsystem: fatty acid biosynthesis initiation (type I)

- H2O + a phosphate monoester -> an alcohol + phosphate in the cytosol. periplasmic AppA protein [includes: phosphoanhydrid phosphohydrolase and 4-phytase], encoded by (c1121) or (c5045).
Subsystem: phosphate acquisition

- N-acetylneuraminate <-> pyruvate + N-Acetyl-D-mannosamine in the cytosol. N-acetylneuraminate lyase, encoded by c3639.
Subsystem: N-acetylneuraminate and N-acetylmannosamine degradation II

- L-serine + acetyl-CoA -> O-acetyl-L-serine + CoA in the cytosol. serine acetyltransferase, encoded by c4429.
- O-acetyl-L-serine + hydrogen sulfide -> L-cysteine + acetate + H+ in the cytosol. cysteine synthase A, encoded by (c2955) or (c2948).
Subsystem: L-cysteine biosynthesis I

- a 2,3,4-saturated fatty acid + CoA + ATP -> a 2,3,4-saturated fatty acyl CoA + diphosphate + AMP in the cytosol. 2,3,4-saturated fatty acyl-CoA synthetase, encoded by (c2209) or (c3109).
- CoA + a 2,3,4-saturated 3-oxoacyl-CoA -> a 2,3,4-saturated fatty acyl CoA + acetyl-CoA in the cytosol. 3-ketoacyl-CoA thiolase (fatty oxidation complex beta subunit), encoded by (c4792) or (c2887).
Subsystem: fatty acid beta-oxidation (peroxisome, yeast)

- chorismate + L-glutamine <-> 4-amino-4-deoxychorismate + L-glutamate in the cytosol. para-aminobenzoate synthase glutamine amidotransferase component I, encoded by (c2217) or (c4135).
- 4-amino-4-deoxychorismate -> H+ + 4-aminobenzoate + pyruvate in the cytosol. 4-amino-4-deoxychorismate lyase, encoded by (c1366) or (c1369).
Subsystem: 4-aminobenzoate biosynthesis

- 4-amino-4-deoxychorismate -> H+ + 4-aminobenzoate + pyruvate in the cytosol. 4-amino-4-deoxychorismate lyase, encoded by (c1366) or (c1369).
Subsystem: 4-aminobenzoate biosynthesis II

- S-adenosyl-L-homocysteine + H2O -> S-ribosyl-L-homocysteine + adenine in the cytosol. MTA/SAH nucleosidase (5'-methylthioadenosine nucleosidase), encoded by c0195.
- S-ribosyl-L-homocysteine -> L-homocysteine + autoinducer 2 in the cytosol. S-ribosylhomocysteinase, encoded by c3244.
Subsystem: autoinducer AI-2 biosynthesis I

- S-adenosyl-L-homocysteine + H2O -> S-ribosyl-L-homocysteine + adenine in the cytosol. MTA/SAH nucleosidase (5'-methylthioadenosine nucleosidase), encoded by c0195.
- S-ribosyl-L-homocysteine -> L-homocysteine + autoinducer 2 in the cytosol. S-ribosylhomocysteinase, encoded by c3244.
Subsystem: autoinducer AI-2 biosynthesis II (Vibrio)

- adenosine + phosphate <-> adenine + α-D-ribose-1-phosphate in the cytosol. purine nucleoside phosphorylase, encoded by c5468.
- adenine + 5-phospho-α-D-ribose 1-diphosphate -> AMP + diphosphate in the cytosol. adenine phosphoribosyltransferase, encoded by c0588.
Subsystem: adenine and adenosine salvage I

- adenine + 5-phospho-α-D-ribose 1-diphosphate -> AMP + diphosphate in the cytosol. adenine phosphoribosyltransferase, encoded by c0588.
- H2O + diphosphate -> H+ + 2 phosphate in the cytosol. inorganic pyrophosphatase, encoded by c5323.
Subsystem: (aminomethyl)phosphonate degradation

- adenine + 5-phospho-α-D-ribose 1-diphosphate -> AMP + diphosphate in the cytosol. adenine phosphoribosyltransferase, encoded by c0588.
- H2O + diphosphate -> H+ + 2 phosphate in the cytosol. inorganic pyrophosphatase, encoded by c5323.
Subsystem: glyphosate degradation III

- adenine + 5-phospho-α-D-ribose 1-diphosphate -> AMP + diphosphate in the cytosol. adenine phosphoribosyltransferase, encoded by c0588.
Subsystem: adenine and adenosine salvage II

- H+ + ATP + sulfate <-> adenosine 5'-phosphosulfate + diphosphate in the cytosol. Sulfate adenylyltransferase, encoded by (c3318) or (c3319).
- adenosine 5'-phosphosulfate + ATP -> H+ + 3'-phosphoadenylyl-sulfate + ADP in the cytosol. adenosine 5-phosphosulfate kinase, encoded by c3317.
Subsystem: sulfate activation for sulfonation

- S-adenosyl-L-methionine + demethylmenaquinol-8 -> menaquinol-8 + H+ + S-adenosyl-L-homocysteine in the cytosol. ubiquinone/menaquinone biosynthesis methyltransferase, encoded by c4782.
Subsystem: menaquinol-8 biosynthesis

- ADP + a reduced thioredoxin -> dADP + an oxidized thioredoxin + H2O in the cytosol. ADP reductase, encoded by (c2777) or (c3229) or (c2776) or (c3228).
Subsystem: adenosine deoxyribonucleotides de novo biosynthesis

- L-arginine + H+ -> agmatine + CO2 in the cytosol. biodegradative arginine decarboxylase, encoded by (c3524) or (c5122).
- H2O + agmatine -> urea + putrescine in the cytosol. agmatinase (agmatine ureohydrolase), encoded by c3522.
Subsystem: L-arginine degradation III (arginine decarboxylase/agmatinase pathway)

- L-arginine + H+ -> agmatine + CO2 in the cytosol. biodegradative arginine decarboxylase, encoded by (c3524) or (c5122).
- H2O + agmatine -> urea + putrescine in the cytosol. agmatinase (agmatine ureohydrolase), encoded by c3522.
Subsystem: putrescine biosynthesis I

- glycine + acetyl-CoA <-> L-2-amino-3-oxobutanoate + CoA in the cytosol. 2-amino-3-ketobutyrate coenzyme A ligase, encoded by c4444.
- L-threonine + NAD+ -> L-2-amino-3-oxobutanoate + NADH + H+ in the cytosol. L-threonine 3-dehydrogenase, encoded by c4443.
Subsystem: L-threonine degradation II

- L-alanine <-> D-alanine in the cytosol. alanine racemase, catabolic, encoded by (c5028) or (c1639) or (c2014).
Subsystem: PWY-8072

- L-alanine <-> D-alanine in the cytosol. alanine racemase, catabolic, encoded by (c5028) or (c1639) or (c2014).
Subsystem: ansatrienin biosynthesis

- L-alanine <-> D-alanine in the cytosol. alanine racemase, catabolic, encoded by (c5028) or (c1639) or (c2014).
Subsystem: L-alanine degradation I

- ethanol + NAD+ <-> acetaldehyde + NADH + H+ in the cytosol. aldehyde-alcohol dehydrogenase [includes: alcohol dehydrogenase; acetaldehyde dehydrogenase [acetylating]], encoded by (c4410) or (c1705) or (c1911) or (c4524) or (c0465).
Subsystem: pyruvate fermentation to ethanol II

- ethanol + NAD+ <-> acetaldehyde + NADH + H+ in the cytosol. aldehyde-alcohol dehydrogenase [includes: alcohol dehydrogenase; acetaldehyde dehydrogenase [acetylating]], encoded by (c4410) or (c1705) or (c1911) or (c4524) or (c0465).
Subsystem: acetaldehyde biosynthesis I

- α,α-trehalose + H2O -> β-D-glucopyranose + α-D-glucopyranose in the cytosol. periplasmic trehalase, encoded by (c1654) or (c4330).
- α-D-glucopyranose <-> β-D-glucopyranose in the cytosol. putative aldose 1-epimerase, encoded by (c2185) or (c3066) or (c0832).
Subsystem: trehalose degradation VI (periplasmic)

- (S)-(+)-allantoin + H2O -> H+ + allantoate in the cytosol. allantoinase, encoded by c0626.
- 2 H+ + allantoate + H2O -> (S)-ureidoglycine + ammonium + CO2 in the cytosol. allantoate amidohydrolase, encoded by c0630.
Subsystem: allantoin degradation to ureidoglycolate II (ammonia producing)

- (S)-(+)-allantoin + H2O -> H+ + allantoate in the cytosol. allantoinase, encoded by c0626.
Subsystem: allantoin degradation to ureidoglycolate I (urea producing)

- melibiose + H2O -> Galactose + D-glucopyranose in the cytosol. alpha-galactosidase, encoded by c5124.
Subsystem: melibiose degradation

- 4-aminobutanal + NAD+ + H2O -> 4-aminobutanoate + NADH + 2 H+ in the cytosol. gamma-aminobutyraldehyde dehydrogenase, encoded by c1869.
Subsystem: putrescine degradation IV

- 4-aminobutanal + NAD+ + H2O -> 4-aminobutanoate + NADH + 2 H+ in the cytosol. gamma-aminobutyraldehyde dehydrogenase, encoded by c1869.
Subsystem: putrescine degradation V

- putrescine + 2-oxoglutarate <-> 4-aminobutanal + L-glutamate in the cytosol. putrescine aminotransferase, encoded by c3828.
- 4-aminobutanal + NAD+ + H2O -> 4-aminobutanoate + NADH + 2 H+ in the cytosol. gamma-aminobutyraldehyde dehydrogenase, encoded by c1869.
Subsystem: putrescine degradation I

- a reduced unknown two electron carrier + ammonia + dioxygen -> H2O + hydroxylamine + an oxidized unknown electron carrier in the cytosol. putative ammonia monooxygenase, encoded by c0794.
Subsystem: ammonia oxidation III

- a reduced unknown two electron carrier + ammonia + dioxygen -> H2O + hydroxylamine + an oxidized unknown electron carrier in the cytosol. putative ammonia monooxygenase, encoded by c0794.
Subsystem: ammonia oxidation I (aerobic)

- AMP + H2O -> D-ribofuranose 5-phosphate + adenine in the cytosol. AMP nucleosidase, encoded by c2444.
Subsystem: adenosine nucleotides degradation III

- chorismate + L-glutamine <-> H+ + anthranilate + L-glutamate + pyruvate in the cytosol. anthranilate synthase, encoded by (c1730) or (c1729).
Subsystem: acridone alkaloid biosynthesis

- chorismate + L-glutamine <-> H+ + anthranilate + L-glutamate + pyruvate in the cytosol. anthranilate synthase, encoded by (c1730) or (c1729).
Subsystem: 4-hydroxy-2(1H)-quinolone biosynthesis

- L-arginine + H+ -> agmatine + CO2 in the cytosol. biodegradative arginine decarboxylase, encoded by (c3524) or (c5122).
Subsystem: arginine dependent acid resistance

- L-arginine + H+ -> agmatine + CO2 in the cytosol. biodegradative arginine decarboxylase, encoded by (c3524) or (c5122).
Subsystem: putrescine biosynthesis II

- L-arginine + H+ -> agmatine + CO2 in the cytosol. biodegradative arginine decarboxylase, encoded by (c3524) or (c5122).
Subsystem: L-arginine degradation IV (arginine decarboxylase/agmatine deiminase pathway)

- L-arginine + H+ -> agmatine + CO2 in the cytosol. biodegradative arginine decarboxylase, encoded by (c3524) or (c5122).
- S-adenosyl-L-methionine + H+ -> CO2 + S-adenosyl 3-(methylsulfanyl)propylamine in the cytosol. S-adenosylmethionine decarboxylase proenzyme [contains: S-adenosylmethionine decarboxylase beta chain; S-adenosylmethionine decarboxylase alpha chain], encoded by c0149.
Subsystem: spermidine biosynthesis III

- L-aspartate + ATP + L-citrulline -> H+ + L-arginino-succinate + diphosphate + AMP in the cytosol. argininosuccinate synthetase, encoded by c3929.
- L-arginino-succinate <-> fumarate + L-arginine in the cytosol. argininosuccinate lyase, encoded by c4919.
Subsystem: nitric oxide biosynthesis II (mammals)